. (ModelSEED/MicrobiomeNotebooks): Glycolysis / Gluconeogenesis
Organism: Slackia heliotrinireducens DSM 20476
14 reactions and 19 genes.
The model file names no subsystems; reactions are grouped by the subsystem or pathway that their identifiers have in BiGG, VMH, KEGG or MetaCyc, so a group may be only a fragment of its pathway.

- ATP + Oxaloacetate -> ADP + CO2 + Phosphoenolpyruvate in the cytosol. ATP:oxaloacetate carboxy-lyase (transphosphorylating;phosphoenolpyruvate-forming) (EC 4.1.1.49), encoded by LHPBBO_10555.
- 2-Phospho-D-glycerate <-> H2O + Phosphoenolpyruvate in the cytosol. 2-phospho-D-glycerate hydro-lyase (phosphoenolpyruvate-forming) (EC 4.2.1.11), encoded by LHPBBO_02075.
- NAD + Phosphate + Glyceraldehyde3-phosphate <-> NADH + H+ + 1,3-Bisphospho-D-glycerate in the cytosol. D-Glyceraldehyde-3-phosphate:NAD+ oxidoreductase(phosphorylating) (EC 1.2.1.12, 1.2.1.59), encoded by LHPBBO_06805.
- ATP + 3-Phosphoglycerate <-> ADP + 1,3-Bisphospho-D-glycerate in the cytosol. ATP:3-phospho-D-glycerate 1-phosphotransferase (EC 2.7.2.3), encoded by LHPBBO_06800.
- Glyceraldehyde3-phosphate <-> Glycerone-phosphate in the cytosol. D-glyceraldehyde-3-phosphate aldose-ketose-isomerase (EC 5.3.1.1), encoded by LHPBBO_06795.
- 2-Phospho-D-glycerate <-> 3-Phosphoglycerate in the cytosol. 2-Phospho-D-glycerate 2,3-phosphomutase (EC 5.4.2.1, 5.4.2.11, 5.4.2.12), encoded by LHPBBO_08600 or LHPBBO_08600.
- NAD + Ethanol <-> NADH + H+ + Acetaldehyde in the cytosol. Ethanol:NAD+ oxidoreductase (EC 1.1.1.1, 1.1.1.71), encoded by LHPBBO_11355 or LHPBBO_11800.
- H2O + NAD + Acetaldehyde -> NADH + Acetate + 2 H+ in the cytosol. Acetaldehyde:NAD+ oxidoreductase (EC 1.2.1.3, 1.2.1.5), encoded by LHPBBO_09075 or LHPBBO_14000.
- ATP + CoA + Acetate -> PPi + AMP + Acetyl-CoA + H+ in the cytosol. Acetate:CoA ligase (AMP-forming) (EC 6.2.1.1), encoded by LHPBBO_03115 or LHPBBO_03225 or LHPBBO_11270.
- Pyruvate + TPP + H+ -> CO2 + 2-Hydroxyethyl-ThPP in the cytosol. pyruvate:thiamin diphosphate acetaldehydetransferase (decarboxylating) (EC 1.2.4.1, 2.2.1.6, 4.1.1.1), encoded by LHPBBO_10855 or LHPBBO_10860.
- Glucose-1-phosphate <-> D-glucose-6-phosphate in the cytosol. alpha-D-Glucose 1-phosphate 1,6-phosphomutase (EC 5.4.2.2, 5.4.2.5), encoded by LHPBBO_00315.
- CoA + Pyruvate + 2 Oxidizedferredoxin -> CO2 + Acetyl-CoA + H+ + 2 Reducedferredoxin in the cytosol. pyruvate:ferredoxin 2-oxidoreductase (CoA-acetylating) (EC 1.2.7.-, 1.2.7.1), encoded by LHPBBO_03090 or LHPBBO_03095 or LHPBBO_03100.
- Glucose-1-phosphate <-> 6-O-phosphonato-alpha-D-glucopyranose in the cytosol. phosphoglucose mutase (EC 5.4.2.2), encoded by LHPBBO_00315.
- NADH + Pyruvate + H+ -> NAD + L-Lactate in the cytosol. (S)-Lactate:NAD+ oxidoreductase (EC 1.1.1.27), no gene assigned.

Genes: LHPBBO_10555, LHPBBO_06805, LHPBBO_09075, LHPBBO_14000, LHPBBO_06795, LHPBBO_06800, LHPBBO_08600, LHPBBO_11355, LHPBBO_11800, LHPBBO_10855, LHPBBO_10860, LHPBBO_02075, LHPBBO_03115, LHPBBO_03225, LHPBBO_11270, LHPBBO_00315, LHPBBO_03090, LHPBBO_03095, LHPBBO_03100